Exchange and demand reactions in Butyricimonas synergistica 2 (metagenomic species pangenome msp_0151)
Subsystem of Gut microbiome atlas model msp_0151, a genome-scale metabolic model of Butyricimonas synergistica 2 (metagenomic species pangenome msp_0151). It holds 132 reactions.

Boundary reactions, boundary, both ways: Cl-; Cu2+; Mg; Ca2+; H2O; H2; Fe2+; fe3; L-Alanine; L-Arginine; L-Asparagine; L-Aspartate; L-Cysteine; L-Glutamate; L-Glutamine; L-Histidine; L-Isoleucine; L-Leucine; L-Lysine; L-Methionine; L-Phenylalanine; L-Threonine; L-Tryptophan; L-Tyrosine; L-Valine; Glycine; L-Proline; Mn2+; Co2+; Folate; H+; Zn2+; L-Serine.
Boundary reactions, boundary, enters the system: Sulfate; Phosphate; D-Glucose; Adenosine; AMP; Deoxyadenosine; Deoxycytidine; D-Ribose; Heme; HYXN; Inosine; Niacin; Pyridoxal; Riboflavin; Thymidine; Uracil; Uridine; PAN; D-Fructose; beta D-Galactose; Starch.
Boundary reactions, boundary, closed by default: NH3; Nitrite; O2; Allantoin; Amylotriose; BIOT; Cytidine; Cytosine; D-Alanine; Deoxyguanosine; Deoxyinosine; Deoxyuridine; D-Serine; Glycerol; GSH; Guanine; Homocysteine; LACT; L-Inositol; Maltose; Ornithine; PPi; XAN; 5'-Deoxyadenosine; BET; Calomide; Carnosine; Cbl; Cys-Gly; Glycolaldehyde; Maltohexaose; Methanol; N-Acetyl-D-glucosamine; PM; Putrescine; Sorbitol; Spermidine; Sucrose; Taurine; Thiamin; Oxidized glutathione; Adenine; Nicotinamide; 4-Hydroxybenzoate; D-Glutamate; N-Acetyl-D-mannosamine; Siroheme; Menaquinone 7; 2-Demethylmenaquinone 8; Menaquinone 8; Ubiquinone-8; ABEE; Neu5Ac; Nicotinamide ribonucleotide; 1,2-Diacyl-sn-glycerol dioctadecanoyl; Cholesterol; L-Fucose; Amylose; Melitose; H2O2; Sulfite.
Boundary reactions, boundary, leaves the system: Biomass; Butyrate; D-Lactate; Ethanol; Formate; Propionate; CO2; Acetate; Succinate; H2S; Acetaldehyde; Choline; Acetoacetate; Formaldehyde; Fumarate; indol; Isovaleric acid.